NT5002 (franciscozorrilla/melanie_screen_GEMs): Fructose and mannose metabolism
Organism: an organism or community that the file does not name
3 reactions and 2 genes.
The model file names no subsystems; reactions are grouped by the subsystem or pathway that their identifiers have in BiGG, VMH, KEGG or MetaCyc, so a group may be only a fragment of its pathway.

reaction | equation | compartment | EC | gene rule | PMID
Mannose 1 phosphate guanylyltransferase | GTP + H+ + D-Mannose 1-phosphate => GDP-D-mannose + Diphosphate | cytosol | 2.7.7.13 | NZ_CP072255_1_1298 | -
L-rhamnose transport via proton symport | H+ [extracellular space] + L-Rhamnose [extracellular space] => H+ [cytosol] + L-Rhamnose [cytosol] | several | - | NZ_CP072255_1_3009 | -
D sorbitol dehydrogenase  D fructose producing | NAD+ + D-Sorbitol => D-Fructose + H+ + NADH | cytosol | 1.1.1.15 | - | -

Genes: NZ_CP072255_1_1298, NZ_CP072255_1_3009